Pathway: Pantothenate and CoA biosynthesis - Porphyromonas gingivalis W83
KEGG pathway pgi00770
Organism: Porphyromonas gingivalis W83 (Prokaryotes > Bacteria > Bacteroidota > Porphyromonas)
Genes are placed on KEGG's reference pathway by orthology. The organism may not use every step.
Class: Metabolism > Metabolism of cofactors and vitamins

[Pantothenate biosynthesis, valine/L-aspartate => pantothenate (module M00119, complete in this genome)]
1. L-Valine <=> 3-Methyl-2-oxobutanoic acid. L-Valine + 2-Oxoglutarate <=> 3-Methyl-2-oxobutanoic acid + L-Glutamate (R01214, EC 2.6.1.42). Catalysed by branched-chain amino acid aminotransferase: ilvE (PG_1290).
2. 3-Methyl-2-oxobutanoic acid => 2-Dehydropantoate. 5,10-Methylenetetrahydrofolate + 3-Methyl-2-oxobutanoic acid + H2O <=> Tetrahydrofolate + 2-Dehydropantoate (R01226, EC 2.1.2.11). Catalysed by 3-methyl-2-oxobutanoate hydroxymethyltransferase: panB (PG_0588).
3. 2-Dehydropantoate <=> (R)-Pantoate. (R)-Pantoate + NADP+ <=> 2-Dehydropantoate + NADPH + H+ (R02472, EC 1.1.1.169). Catalysed by 2-dehydropantoate 2-reductase: panE (PG_2205).
4. New starting compound: L-Aspartate => beta-Alanine. L-Aspartate <=> beta-Alanine + CO2 (R00489, EC 4.1.1.11). Catalysed by aspartate 1-decarboxylase: panD (PG_1114).
5. (R)-Pantoate + beta-Alanine => Pantothenate. ATP + (R)-Pantoate + beta-Alanine <=> AMP + Diphosphate + Pantothenate (R02473, EC 6.3.2.1). Catalysed by pantoate--beta-alanine ligase: panC (PG_0477).

[Coenzyme A biosynthesis, pantothenate => CoA (module M00120, complete in this genome)]
1. Pantothenate => D-4'-Phosphopantothenate. ATP + Pantothenate <=> ADP + D-4'-Phosphopantothenate (R03018, EC 2.7.1.33). Catalysed by type III pantothenate kinase: PG_0447.
2. D-4'-Phosphopantothenate => (R)-4'-Phosphopantothenoyl-L-cysteine. CTP + D-4'-Phosphopantothenate + L-Cysteine <=> CMP + Diphosphate + (R)-4'-Phosphopantothenoyl-L-cysteine (R04231, EC 6.3.2.5). Catalysed by phosphopantothenoylcysteine decarboxylase / phosphopantothenate---cysteine ligase: coaBC (PG_1851).
3. (R)-4'-Phosphopantothenoyl-L-cysteine => Pantetheine 4'-phosphate. (R)-4'-Phosphopantothenoyl-L-cysteine <=> Pantetheine 4'-phosphate + CO2 (R03269, EC 4.1.1.36). Catalysed by phosphopantothenoylcysteine decarboxylase / phosphopantothenate---cysteine ligase: coaBC.
4. Pantetheine 4'-phosphate <=> Dephospho-CoA. ATP + Pantetheine 4'-phosphate <=> Diphosphate + Dephospho-CoA (R03035, EC 2.7.7.3). Catalysed by pantetheine-phosphate adenylyltransferase: coaD (PG_0369).
5. Dephospho-CoA => CoA. ATP + Dephospho-CoA <=> ADP + CoA (R00130, EC 2.7.1.24). Catalysed by dephospho-CoA kinase: PG_0483.

[Further reactions]
  Pantetheine => Pantetheine 4'-phosphate. ATP + Pantetheine <=> ADP + Pantetheine 4'-phosphate (R02971, EC 2.7.1.33). Catalysed by type III pantothenate kinase: PG_0447.
  N-((R)-Pantothenoyl)-L-cysteine => (R)-4'-Phosphopantothenoyl-L-cysteine. ATP + N-((R)-Pantothenoyl)-L-cysteine <=> ADP + (R)-4'-Phosphopantothenoyl-L-cysteine (R04391, EC 2.7.1.33). Catalysed by type III pantothenate kinase: PG_0447.

[Modules complete in this genome]
  Pantothenate biosynthesis, valine/L-aspartate => pantothenate (M00119)
  Coenzyme A biosynthesis, pantothenate => CoA (M00120)
